Peptidoglycan biosynthesis in an organism or community that the file does not name
Subsystem of Aliivibrio_sp_A13_bc59_testmultiplegenomes (TheMEMOLab/SalmonMicrobialGenomeAtlas_SMGA), a genome-scale metabolic model of an organism or community that the file does not name. It holds 7 reactions and 5 genes.
The model file names no subsystems; reactions are grouped by the subsystem or pathway that their identifiers have in BiGG, VMH, KEGG or MetaCyc, so a group may be only a fragment of its pathway.

1. UDP N acetylmuramoyl L alanyl D glutamyl L lysine alanyl D alanine, EC 6.3.2.10
   ATP + D-Alanyl-D-alanine + UDP-N-acetylmuramoyl-L-alanyl-gamma-D-glutamyl-L-lysine → H+ + ADP + Phosphate + UDP-N-acetylmuramoyl-L-alanyl-gamma-D-glutamyl-L-lysyl-D-alanyl-D-alanine  (cytosol)
   Genes: Aliivibrio_sp._A13_bc59__testmultiplegenomes.RAST.CDS.2695

2. UDPMurAcoyl L Ala D gamma Glu L Lys D Ala D Ala undecaprenyl phosphate phospho N acetylmuramoyl pentapeptide transferase, EC 2.7.8.13
   UDP-N-acetylmuramoyl-L-alanyl-gamma-D-glutamyl-L-lysyl-D-alanyl-D-alanine + Undecaprenyl phosphate ⇌ UMP + Undecaprenyl-diphospho-N-acetylmuramoyl-L-alanyl-gamma-D-glutamyl-L-lysyl-D-alanyl-D-alanine  (cytosol)
   Genes: Aliivibrio_sp._A13_bc59__testmultiplegenomes.RAST.CDS.2696

3. UDP N acetyl D glucosamine N acetyl alpha D muramyloyl L Ala gamma D Glu L Lys D Ala D Ala diphosphoundecaprenol 4 beta N acetylglucosaminlytransferase, EC 2.4.1.227
   UDP-N-acetyl-D-glucosamine + Undecaprenyl-diphospho-N-acetylmuramoyl-L-alanyl-gamma-D-glutamyl-L-lysyl-D-alanyl-D-alanine ⇌ UDP + Undecaprenyl-diphospho-N-acetylmuramoyl-(N-acetylglucosamine)-L-alanyl-gamma-D-glutamyl-L-lysyl-D-alanyl-D-alanine  (cytosol)
   Genes: Aliivibrio_sp._A13_bc59__testmultiplegenomes.RAST.CDS.2699

4. Undecaprenyl diphospho N acetylmuramoyl N acetylglucosamine L alanyl gamma D glutamyl L lysyl D alanyl D alanine ammonia ligase ADP forming, EC 6.3.5.-
   ATP + Ammonium + Undecaprenyl-diphospho-N-acetylmuramoyl-(N-acetylglucosamine)-L-alanyl-gamma-D-glutamyl-L-lysyl-D-alanyl-D-alanine → H+ + ADP + Phosphate + Undecaprenyl-diphospho-N-acetylmuramoyl-(N-acetylglucosamine)-L-alanyl-D-isoglutaminyl-L-lysyl-D-alanyl-D-alanine  (cytosol)
   Genes: Aliivibrio_sp._A13_bc59__testmultiplegenomes.RAST.CDS.2412

5. UDP N acetylmuramoyl L alanyl gamma D glutamyl meso 2 6 diaminopimeloyl D alanyl D alanine undecaprenyl phosphate phospho N acetylmuramoyl pentapeptide transferase, EC 2.7.8.13
   UDP-N-acetylmuramoyl-L-alanyl-D-glutamyl-meso-2,6-diaminopimeloyl-D-alanyl-D-alanine + Undecaprenyl phosphate ⇌ UMP + Undecaprenyl-diphospho-N-acetylmuramoyl-L-alanyl-D-glutamyl-meso-2,6-diaminopimeloyl-D-alanyl-D-alanine  (cytosol)
   Genes: Aliivibrio_sp._A13_bc59__testmultiplegenomes.RAST.CDS.2696

6. UDP N acetyl D glucosamine undecaprenyl diphospho N acetylmuramoyl L alanyl gamma D glutamyl meso 2 6 diaminopimeloyl D alanyl D alanine 4 beta N acetylglucosaminlytransferase, EC 2.4.1.227
   UDP-N-acetyl-D-glucosamine + Undecaprenyl-diphospho-N-acetylmuramoyl-L-alanyl-D-glutamyl-meso-2,6-diaminopimeloyl-D-alanyl-D-alanine ⇌ UDP + Undecaprenyl-diphospho-N-acetylmuramoyl-(N-acetylglucosamine)-L-ala-D-glu-meso-2,6-diaminopimeloyl-D-ala-D-ala  (cytosol)
   Genes: Aliivibrio_sp._A13_bc59__testmultiplegenomes.RAST.CDS.2699

7. undecaprenyl diphosphate phosphohydrolase, EC 3.6.1.27
   H2O + Undecaprenyl diphosphate → 2 H+ + Phosphate + Undecaprenyl phosphate  (cytosol)
   Genes: Aliivibrio_sp._A13_bc59__testmultiplegenomes.RAST.CDS.1985